Pseudomonas_aeruginosa_H47921_SEED_model (liaochen1988/Source_code_for_Pseudomonas_Metabolomics_Paper): Ubiquinone and other terpenoid-quinone biosynthesis
Organism: Pseudomonas aeruginosa
14 reactions and 17 genes.
The model file names no subsystems; reactions are grouped by the subsystem or pathway that their identifiers have in BiGG, VMH, KEGG or MetaCyc, so a group may be only a fragment of its pathway.

reaction | equation | compartment | EC | gene rule | PMID
rxn00527_c0: L-Tyrosine:2-oxoglutarate aminotransferase | 2-Oxoglutarate + L-Tyrosine <-> L-Glutamate + p-hydroxyphenylpyruvate | cytosol_0 | 2.6.1.1, 2.6.1.5, 2.6.1.57 | (fig|287.6621.peg.904 or fig|287.6621.peg.6293 or fig|287.6621.peg.5802 or fig|287.6621.peg.4824 or fig|287.6621.peg.304) or fig|287.6621.peg.2014 or (fig|287.6621.peg.1995 and fig|287.6621.peg.5235) | -
rxn01827_c0: 4 Hydroxyphenylpyruvate oxygen oxidoreductase hydroxylating decarboxylating | O2 + p-hydroxyphenylpyruvate <-> CO2 + Homogentisate | cytosol_0 | 1.13.11.27 | (fig|287.6621.peg.4829 or fig|287.6621.peg.255) or (fig|287.6621.peg.255 or fig|287.6621.peg.4829) | -
rxn00966_c0: chorismate pyruvate-lyase (4-hydroxybenzoate-forming) | Chorismate -> Pyruvate + 4-Hydroxybenzoate | cytosol_0 | 4.1.3.40 | fig|287.6621.peg.6216 | -
rxn05034_c0: solanesyl-diphosphate:4-hydroxybenzoate nonaprenyltransferase | 4-Hydroxybenzoate + Solanesyl diphosphate <-> PPi + H+ + Nonaprenyl-4-hydroxybenzoate | cytosol_0 | 2.5.1.39 | fig|287.6621.peg.6217 | -
rxn03893_c0: all trans octaprenyl diphosphate 4 hydroxybenzoate 3 octaprenyltransferase | 4-Hydroxybenzoate + Farnesylfarnesylgeraniol -> PPi + H+ + 3-Octaprenyl-4-hydroxybenzoate | cytosol_0 | 2.5.1.-, 2.5.1.39 | fig|287.6621.peg.6217 | -
rxn03393_c0: 3 octaprenyl 4 hydroxybenzoate carboxy lyase | H+ + 3-Octaprenyl-4-hydroxybenzoate -> CO2 + 2-Octaprenylphenol | cytosol_0 | 4.1.1.- | fig|287.6621.peg.6091 | -
rxn01258_c0: Chorismate hydroxymutase | Chorismate <-> Isochorismate | cytosol_0 | 5.4.4.2, 5.4.99.6 | fig|287.6621.peg.835 or fig|287.6621.peg.835 or fig|287.6621.peg.835 | -
rxn02832_c0: 1R 6R 6 hydroxy 2 succinylcyclohexa 2 4 diene 1 carboxylate hydrolyase 2 succinylbenzoate forming | SHCHC -> H2O + Succinylbenzoate | cytosol_0 | 4.2.1.113 | fig|287.6621.peg.4946 | -
rxn02831_c0: O-Succinylbenzoate:CoA ligase (AMP-forming) | CoA + Succinylbenzoate + ATP -> PPi + Succinylbenzoyl-CoA + H+ + AMP | cytosol_0 | 6.2.1.26 | unknown gene | -
rxn05024_c0: 4 2 carboxyphenyl 4 oxobutanoyl CoA dehydratase cyclizing | H+ + Succinylbenzoyl-CoA -> H2O + 1,4-Dihydroxy-2-naphthoyl-CoA | cytosol_0 | 4.1.3.36 | fig|287.6621.peg.3492 | -
rxn03395_c0: S adenosyl L methionine 3 all trans octaprenylbenzene 1 2 diol 2 O methyltransferase | S-Adenosyl-L-methionine + 2-Octaprenyl-6-hydroxyphenol <-> S-Adenosyl-homocysteine + H+ + 2-Octaprenyl-6-methoxyphenol | cytosol_0 | 2.1.1.222 | fig|287.6621.peg.1989 | -
rxn11946_c0: 3-demethylubiquinone-9 3-o-methyltransferase | S-Adenosyl-L-methionine + 2-Octaprenyl-3-methyl-5-hydroxy-6-methoxy-1,4-benzoquinone <-> S-Adenosyl-homocysteine + H+ + Ubiquinone-8 | cytosol_0 | 2.1.1.64 | fig|287.6621.peg.1989 | -
rxn03397_c0 | 2-Octaprenyl-6-methoxy-1,4-benzoquinone + S-Adenosyl-L-methionine -> 2-Octaprenyl-3-methyl-6-methoxy-1,4-benzoquinone + S-Adenosyl-homocysteine + H+ | cytosol_0 | 2.1.1.201 | unknown gene | -
rxn04139_c0: 2 Octaprenyl 3 methyl 6 methoxy 1 4 benzoquinone NADPH2 oxygen oxidoreductase | H+ + O2 + NADPH + 2-Octaprenyl-3-methyl-6-methoxy-1,4-benzoquinone -> 2-Octaprenyl-3-methyl-5-hydroxy-6-methoxy-1,4-benzoquinone + NADP + H2O | cytosol_0 | 1.14.13.- | unknown gene | -